# Microbial metabolism in diverse environments - Cellulosimicrobium cellulans (part 2 of 2)
KEGG pathway cceu01120
Organism: Cellulosimicrobium cellulans (Prokaryotes > Bacteria > Actinomycetota > Cellulosimicrobium)
The steps and any description are KEGG's general ones. This genome's genes are matched to them by orthology.

[Further reactions]
2-Oxoglutarate <=> Succinyl-CoA. 2-Oxoglutarate + CoA + NAD+ <=> Succinyl-CoA + CO2 + NADH + H+ (R08549, EC 1.2.1.105). Catalysed by dihydrolipoyl dehydrogenase: CBR64_01005, CBR64_20350; multifunctional 2-oxoglutarate metabolism enzyme: CBR64_02060.
L-Glutamate <=> 4-Aminobutanoate. L-Glutamate <=> 4-Aminobutanoate + CO2 (R00261, EC 4.1.1.15). Catalysed by glutamate decarboxylase: CBR64_08420.
L-Glutamate <=> L-Glutamyl-tRNA(Glu). tRNA(Glu) + L-Glutamate + ATP <=> L-Glutamyl-tRNA(Glu) + Diphosphate + AMP (R05578, EC 6.1.1.17). Catalysed by glutamyl-tRNA synthetase: CBR64_01085.
L-Glutamyl-tRNA(Glu) <=> (S)-4-Amino-5-oxopentanoate. L-Glutamyl-tRNA(Glu) + NADPH + H+ <=> (S)-4-Amino-5-oxopentanoate + tRNA(Glu) + NADP+ (R04109, EC 1.2.1.70). Catalysed by glutamyl-tRNA reductase: CBR64_09710.
(S)-4-Amino-5-oxopentanoate <=> 5-Aminolevulinate. 5-Aminolevulinate <=> (S)-4-Amino-5-oxopentanoate (R02272, EC 5.4.3.8). Catalysed by glutamate-1-semialdehyde 2,1-aminomutase: CBR64_09680.
5-Aminolevulinate <=> Porphobilinogen. 2 5-Aminolevulinate <=> Porphobilinogen + 2 H2O (R00036, EC 4.2.1.24). Catalysed by porphobilinogen synthase: CBR64_09685.
Porphobilinogen <=> Hydroxymethylbilane. 4 Porphobilinogen + H2O <=> Hydroxymethylbilane + 4 Ammonia (R00084, EC 2.5.1.61). Catalysed by hydroxymethylbilane synthase: CBR64_09695.
Hydroxymethylbilane <=> Uroporphyrinogen III. Hydroxymethylbilane <=> Uroporphyrinogen III + H2O (R03165, EC 4.2.1.75). Catalysed by uroporphyrinogen-III synthase: CBR64_09690, CBR64_09850.
Uroporphyrinogen III <=> Precorrin 2. 2 S-Adenosyl-L-methionine + Uroporphyrinogen III <=> 2 S-Adenosyl-L-homocysteine + Precorrin 2 (R03194, EC 2.1.1.107). Catalysed by uroporphyrin-III C-methyltransferase / precorrin-2 dehydrogenase / sirohydrochlorin ferrochelatase: CBR64_09845, CBR64_13965.
Precorrin 2 <=> Sirohydrochlorin. Precorrin 2 + NAD+ <=> Sirohydrochlorin + NADH + H+ (R03947, EC 1.3.1.76). Catalysed by uroporphyrin-III C-methyltransferase / precorrin-2 dehydrogenase / sirohydrochlorin ferrochelatase: CBR64_09845, CBR64_13965.
Isocitrate <=> Glyoxylate. Isocitrate <=> Succinate + Glyoxylate (R00479, EC 4.1.3.1). Catalysed by isocitrate/methylisocitrate lyase: CBR64_14735.
3-Phospho-D-glycerate <=> 3-Phosphonooxypyruvate. 3-Phospho-D-glycerate + NAD+ <=> 3-Phosphonooxypyruvate + NADH + H+ (R01513, EC 1.1.1.95). Catalysed by D-3-phosphoglycerate dehydrogenase / 2-oxoglutarate reductase: CBR64_12635, CBR64_16785.
D-Fructose 6-phosphate <=> D-Erythrose 4-phosphate. D-Fructose 6-phosphate + Orthophosphate <=> Acetyl phosphate + D-Erythrose 4-phosphate + H2O (R00761, EC 4.1.2.22). Catalysed by xylulose-5-phosphate/fructose-6-phosphate phosphoketolase: CBR64_13865.
D-Fructose 6-phosphate <=> D-Fructose 1,6-bisphosphate. Diphosphate + D-Fructose 6-phosphate <=> Orthophosphate + D-Fructose 1,6-bisphosphate (R00764, EC 2.7.1.90). Catalysed by diphosphate-dependent phosphofructokinase: CBR64_20140; ATP-dependent phosphofructokinase / diphosphate-dependent phosphofructokinase: CBR64_19230.
D-Ribose 5-phosphate <=> 5-Phospho-alpha-D-ribose 1-diphosphate. ATP + D-Ribose 5-phosphate <=> AMP + 5-Phospho-alpha-D-ribose 1-diphosphate (R01049, EC 2.7.6.1). Catalysed by ribose-phosphate pyrophosphokinase: CBR64_03235.
L-Serine <=> O-Acetyl-L-serine. L-Serine + Acetyl-CoA <=> O-Acetyl-L-serine + CoA (R00586, EC 2.3.1.30). Catalysed by serine O-acetyltransferase: CBR64_16040.
Hydrogen sulfide + O-Acetyl-L-serine <=> Acetate + L-Cysteine. O-Acetyl-L-serine + Hydrogen sulfide <=> L-Cysteine + Acetate (R00897, EC 2.5.1.47). Catalysed by cysteine synthase: CBR64_16045.
L-Serine <=> 5,10-Methylenetetrahydromethanopterin. L-Serine + 5,6,7,8-Tetrahydromethanopterin <=> 5,10-Methylenetetrahydromethanopterin + Glycine + H2O (R09099, EC 2.1.2.1). Catalysed by glycine hydroxymethyltransferase: CBR64_14220.
2-Phospho-D-glycerate <=> 3-Phospho-D-glycerate (R01518, EC 5.4.2.11). Catalysed by 2,3-bisphosphoglycerate-dependent phosphoglycerate mutase: CBR64_04015, CBR64_08985; 2,3-bisphosphoglycerate-dependent phosphoglycerate mutase: CBR64_06010.
alpha-D-Glucose 6-phosphate <=> beta-D-Fructose 6-phosphate (R02740, EC 5.3.1.9). Catalysed by glucose-6-phosphate isomerase: CBR64_05335.
Maleylpyruvate <=> 3-Fumarylpyruvate (R03868, EC 5.2.1.4). Catalysed by maleylpyruvate isomerase: CBR64_00620.
2,3-Dihydroxytoluene <=> 2-Hydroxy-6-keto-2,4-heptadienoate. 2,3-Dihydroxytoluene + Oxygen <=> 2-Hydroxy-6-keto-2,4-heptadienoate (R04089, EC 1.13.11.2). Catalysed by catechol 2,3-dioxygenase: CBR64_03005.
D-Gluconic acid <=> 6-Phospho-D-gluconate. ATP + D-Gluconic acid <=> ADP + 6-Phospho-D-gluconate (R01737, EC 2.7.1.12). Catalysed by gluconokinase: CBR64_05610.
L-Aspartate 4-semialdehyde <=> (2S,4S)-4-Hydroxy-2,3,4,5-tetrahydrodipicolinate. L-Aspartate 4-semialdehyde + Pyruvate <=> (2S,4S)-4-Hydroxy-2,3,4,5-tetrahydrodipicolinate + H2O (R10147, EC 4.3.3.7). Catalysed by 4-hydroxy-tetrahydrodipicolinate synthase: CBR64_01555, CBR64_07205, CBR64_08480, CBR64_16585.
L-2,4-Diaminobutanoate <=> 1,3-Diaminopropane. L-2,4-Diaminobutanoate <=> 1,3-Diaminopropane + CO2 (R07650, EC 4.1.1.86). Catalysed by L-2,4-diaminobutyrate decarboxylase: CBR64_18700.
3-Oxopimeloyl-CoA <=> Glutaryl-CoA. 3-Oxopimeloyl-CoA + CoA <=> Glutaryl-CoA + Acetyl-CoA (R05586, EC 2.3.1.16). Catalysed by acetyl-CoA acyltransferase: CBR64_17600.
Urate <=> 5-Hydroxyisourate. Urate + Oxygen + H2O <=> 5-Hydroxyisourate + Hydrogen peroxide (R02106, EC 1.7.3.3). Catalysed by urate oxidase: CBR64_01400.
5-Hydroxyisourate <=> 5-Hydroxy-2-oxo-4-ureido-2,5-dihydro-1H-imidazole-5-carboxylate. 5-Hydroxyisourate + H2O <=> 5-Hydroxy-2-oxo-4-ureido-2,5-dihydro-1H-imidazole-5-carboxylate (R06601, EC 3.5.2.17). Catalysed by 5-hydroxyisourate hydrolase: CBR64_01405.
5-Hydroxy-2-oxo-4-ureido-2,5-dihydro-1H-imidazole-5-carboxylate <=> (S)-Allantoin. 5-Hydroxy-2-oxo-4-ureido-2,5-dihydro-1H-imidazole-5-carboxylate <=> (S)-Allantoin + CO2 (R06604, EC 4.1.1.97). Catalysed by 2-oxo-4-hydroxy-4-carboxy-5-ureidoimidazoline decarboxylase: CBR64_01410.
(S)-Allantoin <=> Allantoate. (S)-Allantoin + H2O <=> Allantoate (R02425, EC 3.5.2.5). Catalysed by allantoinase: CBR64_01355.
Urea <=> HCO3- + Ammonia. Urea + 2 H2O <=> HCO3- + 2 Ammonia (R13420, EC 3.5.1.5). Catalysed by urease subunit gamma: CBR64_03830.
Ammonia <=> L-Glutamine. ATP + L-Glutamate + Ammonia <=> ADP + Orthophosphate + L-Glutamine (R00253, EC 6.3.1.2). Catalysed by glutamine synthetase: CBR64_20430, CBR64_20580.
(S)-Ureidoglycine <=> (S)-Ureidoglycolate. (S)-Ureidoglycine + H2O <=> (S)-Ureidoglycolate + Ammonia (R05554, EC 3.5.3.26). Catalysed by (S)-ureidoglycine aminohydrolase: CBR64_01375.
1,3,7-Trimethyluric acid <=> 3,6,8-Trimethylallantoin. 1,3,7-Trimethyluric acid + Oxygen + 2 H2O <=> 3,6,8-Trimethylallantoin + CO2 + Hydrogen peroxide (R07981, EC 1.7.3.3). Catalysed by urate oxidase: CBR64_01400.
Acrylic acid <=> Acrylamide. Acrylic acid + Ammonia <=> Acrylamide + H2O (R05551, EC 3.5.1.4). Catalysed by amidase: CBR64_14840, CBR64_18975.
O-Succinyl-L-homoserine + Hydrogen sulfide <=> L-Homocysteine + Succinate (R01288, EC 2.5.1.48, 2.5.1.-). Catalysed by cystathionine gamma-synthase: CBR64_00935, CBR64_02805; O-succinylhomoserine sulfhydrylase: CBR64_10995.
Thiosulfate <=> Sulfite. Thiosulfate + Cyanide ion <=> Sulfite + Thiocyanate (R01931, EC 2.8.1.1). Catalysed by thiosulfate/3-mercaptopyruvate sulfurtransferase: CBR64_13755, CBR64_14655.
D-Glucose 1-phosphate <=> UDP-glucose. UTP + D-Glucose 1-phosphate <=> Diphosphate + UDP-glucose (R00289, EC 2.7.7.9). Catalysed by UTP--glucose-1-phosphate uridylyltransferase: CBR64_18615.
UDP-glucose <=> UDP-glucuronate. UDP-glucose + H2O + 2 NAD+ <=> UDP-glucuronate + 2 NADH + 2 H+ (R00286, EC 1.1.1.22). Catalysed by UDPglucose 6-dehydrogenase: CBR64_03220, CBR64_03670, CBR64_17895.
O-Phospho-L-serine <=> L-Serine. O-Phospho-L-serine + H2O <=> L-Serine + Orthophosphate (R00582, EC 3.1.3.3). Catalysed by phosphoserine phosphatase: CBR64_19965.
Ethanol <=> Acetaldehyde. Ethanol + NAD+ <=> Acetaldehyde + NADH + H+ (R00754, EC 1.1.1.1). Catalysed by acetaldehyde dehydrogenase / alcohol dehydrogenase: CBR64_01600; alcohol dehydrogenase, propanol-preferring: CBR64_16995.
D-Fructose 1-phosphate <=> Glycerone phosphate. D-Fructose 1-phosphate <=> Glycerone phosphate + D-Glyceraldehyde (R02568, EC 4.1.2.13). Catalysed by fructose-bisphosphate aldolase, class II: CBR64_06715, CBR64_10875.
alpha-D-Glucose <=> beta-D-Glucose (R01602, EC 5.1.3.3). Catalysed by aldose 1-epimerase: CBR64_02070, CBR64_14455.
beta-D-Glucose <=> beta-D-Glucose 6-phosphate. ATP + beta-D-Glucose <=> ADP + beta-D-Glucose 6-phosphate (R01600, EC 2.7.1.2). Catalysed by glucokinase: CBR64_08485, CBR64_15545, CBR64_20155.
beta-D-Glucose <=> beta-D-Glucose 6-phosphate. Polyphosphate + beta-D-Glucose <=> Polyphosphate + beta-D-Glucose 6-phosphate (R02187, EC 2.7.1.63). Catalysed by polyphosphate glucokinase: CBR64_13635, CBR64_20610.
alpha-D-Glucose <=> alpha-D-Glucose 6-phosphate. ATP + alpha-D-Glucose <=> ADP + alpha-D-Glucose 6-phosphate (R01786, EC 2.7.1.2). Catalysed by glucokinase: CBR64_08485, CBR64_15545, CBR64_20155.
alpha-D-Glucose <=> alpha-D-Glucose 6-phosphate. Polyphosphate + alpha-D-Glucose <=> Polyphosphate + alpha-D-Glucose 6-phosphate (R02189, EC 2.7.1.63). Catalysed by polyphosphate glucokinase: CBR64_13635, CBR64_20610.
D-Glucose 1-phosphate <=> alpha-D-Glucose 6-phosphate (R00959, EC 5.4.2.2). Catalysed by phosphoglucomutase: CBR64_10270.
Butanal <=> Butanoyl-CoA. Butanal + CoA + NAD+ <=> Butanoyl-CoA + NADH + H+ (R01172, EC 1.2.1.10). Catalysed by acetaldehyde dehydrogenase / alcohol dehydrogenase: CBR64_01600.
myo-Inositol <=> 2,4,6/3,5-Pentahydroxycyclohexanone. myo-Inositol + NAD+ <=> 2,4,6/3,5-Pentahydroxycyclohexanone + NADH + H+ (R01183, EC 1.1.1.18). Catalysed by myo-inositol 2-dehydrogenase / D-chiro-inositol 1-dehydrogenase: CBR64_08445, CBR64_08450.
2,4,6/3,5-Pentahydroxycyclohexanone <=> 3D-3,5/4-Trihydroxycyclohexane-1,2-dione. 2,4,6/3,5-Pentahydroxycyclohexanone <=> 3D-3,5/4-Trihydroxycyclohexane-1,2-dione + H2O (R02782, EC 4.2.1.44). Catalysed by inosose dehydratase: CBR64_08730.
Benzoyl phosphate <=> Benzoate. Benzoyl phosphate + H2O <=> Benzoate + Orthophosphate (R01421, EC 3.6.1.7). Catalysed by acylphosphatase: CBR64_14500.
D-Glucuronate <=> D-Fructuronate (R01482, EC 5.3.1.12). Catalysed by glucuronate isomerase: CBR64_12235.
Pyridoxamine <=> Pyridoxal. Pyridoxamine + H2O + Oxygen <=> Pyridoxal + Ammonia + Hydrogen peroxide (R01710, EC 1.4.3.5). Catalysed by pyridoxamine 5'-phosphate oxidase: CBR64_00615.
Pyridoxine <=> Pyridoxal. Pyridoxine + Oxygen <=> Pyridoxal + Hydrogen peroxide (R01711, EC 1.4.3.5). Catalysed by pyridoxamine 5'-phosphate oxidase: CBR64_00615.
L-Homoserine <=> O-Phospho-L-homoserine. ATP + L-Homoserine <=> ADP + O-Phospho-L-homoserine (R01771, EC 2.7.1.39). Catalysed by homoserine kinase: CBR64_01995.
O-Phospho-L-homoserine <=> L-Threonine. O-Phospho-L-homoserine + H2O <=> L-Threonine + Orthophosphate (R01466, EC 4.2.3.1). Catalysed by threonine synthase: CBR64_02000.
L-Threonine <=> Glycine. L-Threonine <=> Glycine + Acetaldehyde (R00751, EC 4.1.2.48). Catalysed by threonine aldolase: CBR64_06165.
L-Homoserine <=> L-Aspartate 4-semialdehyde. L-Homoserine + NAD+ <=> L-Aspartate 4-semialdehyde + NADH + H+ (R01773, EC 1.1.1.3). Catalysed by homoserine dehydrogenase: CBR64_02005.
L-Homoserine <=> L-Aspartate 4-semialdehyde. L-Homoserine + NADP+ <=> L-Aspartate 4-semialdehyde + NADPH + H+ (R01775, EC 1.1.1.3). Catalysed by homoserine dehydrogenase: CBR64_02005.
L-Homoserine <=> O-Succinyl-L-homoserine. Succinyl-CoA + L-Homoserine <=> CoA + O-Succinyl-L-homoserine (R01777, EC 2.3.1.46). Catalysed by homoserine O-acetyltransferase/O-succinyltransferase: CBR64_04170.
Pectate <=> 4-(4-Deoxy-alpha-D-gluc-4-enuronosyl)-D-galacturonate. Pectate <=> 4-(4-Deoxy-alpha-D-gluc-4-enuronosyl)-D-galacturonate + Pectate (R02361, EC 4.2.2.2). Catalysed by pectate lyase: CBR64_07830, CBR64_18755.
(S)-Lactate <=> Pyruvate. (S)-Lactate + NAD+ <=> Pyruvate + NADH + H+ (R00703, EC 1.1.1.27). Catalysed by L-lactate dehydrogenase: CBR64_05050, CBR64_16750.
2,4-Diketo-3-deoxy-L-fuconate <=> (S)-Lactate. 2,4-Diketo-3-deoxy-L-fuconate + H2O <=> (S)-Lactate + Pyruvate (R10691, EC 3.7.1.26). Catalysed by 2,4-didehydro-3-deoxy-L-rhamnonate hydrolase: CBR64_09185.
D-Mannonate <=> D-Fructuronate. D-Mannonate + NAD+ <=> D-Fructuronate + NADH + H+ (R02454, EC 1.1.1.57). Catalysed by fructuronate reductase: CBR64_12285.
N-Succinyl-LL-2,6-diaminoheptanedioate <=> LL-2,6-Diaminoheptanedioate. N-Succinyl-LL-2,6-diaminoheptanedioate + H2O <=> Succinate + LL-2,6-Diaminoheptanedioate (R02734, EC 3.5.1.18). Catalysed by succinyl-diaminopimelate desuccinylase: CBR64_15040.
LL-2,6-Diaminoheptanedioate <=> meso-2,6-Diaminoheptanedioate (R02735, EC 5.1.1.7). Catalysed by diaminopimelate epimerase: CBR64_16730.
meso-2,6-Diaminoheptanedioate <=> L-Lysine. meso-2,6-Diaminoheptanedioate <=> L-Lysine + CO2 (R00451, EC 4.1.1.20). Catalysed by diaminopimelate decarboxylase: CBR64_02010, CBR64_08255.
2-Carboxy-2,5-dihydro-5-oxofuran-2-acetate <=> 2-Oxo-2,3-dihydrofuran-5-acetate. 2-Carboxy-2,5-dihydro-5-oxofuran-2-acetate <=> 2-Oxo-2,3-dihydrofuran-5-acetate + CO2 (R03470, EC 4.1.1.44). Catalysed by 4-carboxymuconolactone decarboxylase: CBR64_01185, CBR64_08385.
D-Allose 6-phosphate <=> D-Allulose 6-phosphate (R09030, EC 5.3.1.6). Catalysed by ribose 5-phosphate isomerase B: CBR64_16005.
7-Methyl-3-oxo-6-octenoyl-CoA <=> 5-Methylhex-4-enoyl-CoA + Acetyl-CoA. 7-Methyl-3-oxo-6-octenoyl-CoA + CoA <=> 5-Methylhex-4-enoyl-CoA + Acetyl-CoA (R08091, EC 2.3.1.16). Catalysed by acetyl-CoA acyltransferase: CBR64_17600.
5-Methyl-3-oxo-4-hexenoyl-CoA <=> 3-Methylcrotonyl-CoA. 5-Methyl-3-oxo-4-hexenoyl-CoA + CoA <=> 3-Methylcrotonyl-CoA + Acetyl-CoA (R08095, EC 2.3.1.16). Catalysed by acetyl-CoA acyltransferase: CBR64_17600.
O-Phospho-L-serine <=> 3-Phosphonooxypyruvate. O-Phospho-L-serine + 2-Oxoglutarate <=> 3-Phosphonooxypyruvate + L-Glutamate (R04173, EC 2.6.1.52). Catalysed by phosphoserine aminotransferase: CBR64_03645.
2,3,4,5-Tetrahydrodipicolinate <=> (2S,4S)-4-Hydroxy-2,3,4,5-tetrahydrodipicolinate. 2,3,4,5-Tetrahydrodipicolinate + NAD+ + H2O <=> (2S,4S)-4-Hydroxy-2,3,4,5-tetrahydrodipicolinate + NADH + H+ (R04198, EC 1.17.1.8). Catalysed by 4-hydroxy-tetrahydrodipicolinate reductase: CBR64_16545.
2,3,4,5-Tetrahydrodipicolinate <=> (2S,4S)-4-Hydroxy-2,3,4,5-tetrahydrodipicolinate. 2,3,4,5-Tetrahydrodipicolinate + NADP+ + H2O <=> (2S,4S)-4-Hydroxy-2,3,4,5-tetrahydrodipicolinate + NADPH + H+ (R04199, EC 1.17.1.8). Catalysed by 4-hydroxy-tetrahydrodipicolinate reductase: CBR64_16545.
2,3,4,5-Tetrahydrodipicolinate <=> N-Succinyl-2-L-amino-6-oxoheptanedioate. Succinyl-CoA + 2,3,4,5-Tetrahydrodipicolinate + H2O <=> CoA + N-Succinyl-2-L-amino-6-oxoheptanedioate (R04365, EC 2.3.1.117). Catalysed by 2,3,4,5-tetrahydropyridine-2,6-dicarboxylate N-succinyltransferase: CBR64_15035.
N-Succinyl-LL-2,6-diaminoheptanedioate <=> N-Succinyl-2-L-amino-6-oxoheptanedioate. N-Succinyl-LL-2,6-diaminoheptanedioate + 2-Oxoglutarate <=> N-Succinyl-2-L-amino-6-oxoheptanedioate + L-Glutamate (R04475, EC 2.6.1.17). Catalysed by acetylornithine/N-succinyldiaminopimelate aminotransferase: argD (CBR64_17160); N-succinyldiaminopimelate aminotransferase: CBR64_15425.
3-Sulfocatechol <=> 2-Hydroxymuconate. 3-Sulfocatechol + Oxygen + H2O <=> 2-Hydroxymuconate + Sulfite (R07795, EC 1.13.11.2). Catalysed by catechol 2,3-dioxygenase: CBR64_03005.
1,2-Dichloroethane <=> 2-Chloroethanol. 1,2-Dichloroethane + H2O <=> 2-Chloroethanol + Hydrochloric acid (R05284, EC 3.8.1.5). Catalysed by haloalkane dehalogenase: CBR64_19850.
Chloroacetaldehyde <=> Chloroacetic acid. Chloroacetaldehyde + NAD+ + H2O <=> Chloroacetic acid + NADH + H+ (R05286, EC 1.2.1.3). Catalysed by aldehyde dehydrogenase (NAD+): CBR64_15200.
Chloroacetic acid <=> Glycolate. Chloroacetic acid + H2O <=> Glycolate + Hydrochloric acid (R05287, EC 3.8.1.2, 3.8.1.3). Catalysed by 2-haloacid dehalogenase: CBR64_18285; haloacetate dehalogenase: CBR64_07275.
trans-1,3-Dichloropropene <=> trans-3-Chloro-2-propene-1-ol. trans-1,3-Dichloropropene + H2O <=> trans-3-Chloro-2-propene-1-ol + Hydrochloric acid (R05367, EC 3.8.1.5). Catalysed by haloalkane dehalogenase: CBR64_19850.
trans-3-Chloro-2-propene-1-ol <=> trans-3-Chloroallyl aldehyde. trans-3-Chloro-2-propene-1-ol + NAD+ <=> trans-3-Chloroallyl aldehyde + NADH + H+ (R05233, EC 1.1.1.1). Catalysed by acetaldehyde dehydrogenase / alcohol dehydrogenase: CBR64_01600; alcohol dehydrogenase, propanol-preferring: CBR64_16995.
trans-3-Chloroallyl aldehyde <=> trans-3-Chloroacrylic acid. trans-3-Chloroallyl aldehyde + H2O <=> trans-3-Chloroacrylic acid + 2 H+ (R05237, EC 1.2.1.3). Catalysed by aldehyde dehydrogenase (NAD+): CBR64_15200.
cis-1,3-Dichloropropene <=> cis-3-Chloro-2-propene-1-ol. cis-1,3-Dichloropropene + H2O <=> cis-3-Chloro-2-propene-1-ol + Hydrochloric acid (R05368, EC 3.8.1.5). Catalysed by haloalkane dehalogenase: CBR64_19850.
cis-3-Chloro-2-propene-1-ol <=> cis-3-Chloroallyl aldehyde. cis-3-Chloro-2-propene-1-ol + NAD+ <=> cis-3-Chloroallyl aldehyde + NADH + H+ (R05234, EC 1.1.1.1). Catalysed by acetaldehyde dehydrogenase / alcohol dehydrogenase: CBR64_01600; alcohol dehydrogenase, propanol-preferring: CBR64_16995.
cis-3-Chloroallyl aldehyde <=> cis-3-Chloroacrylic acid. cis-3-Chloroallyl aldehyde + H2O <=> cis-3-Chloroacrylic acid + 2 H+ (R05238, EC 1.2.1.3). Catalysed by aldehyde dehydrogenase (NAD+): CBR64_15200.
1,3,4,6-Tetrachloro-1,4-cyclohexadiene <=> 2,4,5-Trichloro-2,5-cyclohexadiene-1-ol. 1,3,4,6-Tetrachloro-1,4-cyclohexadiene + H2O <=> 2,4,5-Trichloro-2,5-cyclohexadiene-1-ol + Hydrochloric acid (R05369, EC 3.8.1.5). Catalysed by haloalkane dehalogenase: CBR64_19850.
2,4,5-Trichloro-2,5-cyclohexadiene-1-ol <=> 2,5-Dichloro-2,5-cyclohexadiene-1,4-diol. 2,4,5-Trichloro-2,5-cyclohexadiene-1-ol + H2O <=> 2,5-Dichloro-2,5-cyclohexadiene-1,4-diol + Hydrochloric acid (R05370, EC 3.8.1.5). Catalysed by haloalkane dehalogenase: CBR64_19850.
3-Vinylcatechol <=> 2-Hydroxy-6-oxoocta-2,4,7-trienoate. 3-Vinylcatechol + Oxygen <=> 2-Hydroxy-6-oxoocta-2,4,7-trienoate (R05404, EC 1.13.11.2). Catalysed by catechol 2,3-dioxygenase: CBR64_03005.
Benzoylacetyl-CoA <=> Benzoyl-CoA. Benzoylacetyl-CoA + CoA <=> Benzoyl-CoA + Acetyl-CoA (R05506, EC 2.3.1.16). Catalysed by acetyl-CoA acyltransferase: CBR64_17600.
Phenylpropanoate <=> cis-3-(Carboxy-ethyl)-3,5-cyclo-hexadiene-1,2-diol. Phenylpropanoate + Oxygen + NADH + H+ <=> cis-3-(Carboxy-ethyl)-3,5-cyclo-hexadiene-1,2-diol + NAD+ (R06782, EC 1.14.12.19). Catalysed by 3-phenylpropionate/trans-cinnamate dioxygenase ferredoxin reductase component: CBR64_04550, CBR64_14155; 3-phenylpropionate/trans-cinnamate dioxygenase ferredoxin component: CBR64_17335.
4-Chlorocatechol <=> 5-Chloro-2-hydroxymuconic semialdehyde. 4-Chlorocatechol + Oxygen <=> 5-Chloro-2-hydroxymuconic semialdehyde (R05406, EC 1.13.11.2). Catalysed by catechol 2,3-dioxygenase: CBR64_03005.
D-Mannonate <=> 2-Dehydro-3-deoxy-D-gluconate. D-Mannonate <=> 2-Dehydro-3-deoxy-D-gluconate + H2O (R05606, EC 4.2.1.8). Catalysed by mannonate dehydratase: CBR64_12290; mannonate dehydratase: CBR64_08145, CBR64_08600.
1-Hydroxymethylnaphthalene <=> 1-Naphthaldehyde. 1-Hydroxymethylnaphthalene + NAD+ <=> 1-Naphthaldehyde + NADH + H+ (R06917, EC 1.1.1.1). Catalysed by acetaldehyde dehydrogenase / alcohol dehydrogenase: CBR64_01600; alcohol dehydrogenase, propanol-preferring: CBR64_16995.
(2-Naphthyl)methanol <=> 2-Naphthaldehyde. (2-Naphthyl)methanol + NAD+ <=> 2-Naphthaldehyde + NADH + H+ (R06927, EC 1.1.1.1). Catalysed by acetaldehyde dehydrogenase / alcohol dehydrogenase: CBR64_01600; alcohol dehydrogenase, propanol-preferring: CBR64_16995.
2-Phenylacetamide <=> Phenylacetic acid. 2-Phenylacetamide + H2O <=> Phenylacetic acid + Ammonia (R02540, EC 3.5.1.4). Catalysed by amidase: CBR64_14840, CBR64_18975.
beta-1,2,3,4,5,6-Hexachlorocyclohexane <=> beta-2,3,4,5,6-Pentachlorocyclohexanol. beta-1,2,3,4,5,6-Hexachlorocyclohexane + H2O <=> beta-2,3,4,5,6-Pentachlorocyclohexanol + Hydrochloric acid (R07669, EC 3.8.1.5). Catalysed by haloalkane dehalogenase: CBR64_19850.
beta-2,3,4,5,6-Pentachlorocyclohexanol <=> beta-2,3,5,6-Tetrachloro-1,4-cyclohexanediol. beta-2,3,4,5,6-Pentachlorocyclohexanol + H2O <=> beta-2,3,5,6-Tetrachloro-1,4-cyclohexanediol + Hydrochloric acid (R07670, EC 3.8.1.5). Catalysed by haloalkane dehalogenase: CBR64_19850.
Benzamide <=> Benzoate. Benzamide + H2O <=> Benzoate + Ammonia (R05590, EC 3.5.1.4). Catalysed by amidase: CBR64_14840, CBR64_18975.
L-Fucose <=> L-Fucono-1,5-lactone. L-Fucose + NAD+ <=> L-Fucono-1,5-lactone + NADH + H+ (R08926, EC 1.1.1.122). Catalysed by D-threo-aldose 1-dehydrogenase: CBR64_09180.
L-Fucono-1,5-lactone <=> L-Fuconate. L-Fucono-1,5-lactone + H2O <=> L-Fuconate (R10689, EC 3.1.1.120). Catalysed by L-fucono-1,5-lactonase: CBR64_09170.
L-Fuconate <=> 2-Dehydro-3-deoxy-L-fuconate. L-Fuconate <=> 2-Dehydro-3-deoxy-L-fuconate + H2O (R03688, EC 4.2.1.68). Catalysed by L-fuconate dehydratase: CBR64_09215.
1D-chiro-Inositol <=> 1-Keto-D-chiro-inositol. 1D-chiro-Inositol + NAD+ <=> 1-Keto-D-chiro-inositol + NADH + H+ (R09951, EC 1.1.1.369). Catalysed by myo-inositol 2-dehydrogenase / D-chiro-inositol 1-dehydrogenase: CBR64_08445, CBR64_08450.
Methanesulfonic acid <=> Sulfite. Methanesulfonic acid + Reduced FMN + Oxygen <=> FMN + Sulfite + H2O + Formaldehyde (R10206, EC 1.14.14.34, 1.14.14.5). Catalysed by FMN reductase: CBR64_11295, CBR64_18485; alkanesulfonate monooxygenase: CBR64_11185, CBR64_11250.
3,24-Dioxocholest-4-en-26-oyl-CoA <=> 3-Oxochol-4-en-24-oyl-CoA. 3,24-Dioxocholest-4-en-26-oyl-CoA + CoA <=> 3-Oxochol-4-en-24-oyl-CoA + Propanoyl-CoA (R13467, EC 2.3.1.16). Catalysed by acetyl-CoA acyltransferase: CBR64_17600.
3,22-Dioxochol-4-en-24-oyl-CoA <=> 3-Oxopregnene-20-carboxyl-CoA. 3,22-Dioxochol-4-en-24-oyl-CoA + CoA <=> 3-Oxopregnene-20-carboxyl-CoA + Acetyl-CoA (R13471, EC 2.3.1.16). Catalysed by acetyl-CoA acyltransferase: CBR64_17600.
3-[(3aS,4S,5R,7aS)-5-Hydroxy-7a-methyl-1-oxooctahydro-1H-inden-4-yl]-3-oxopropanoyl-CoA <=> (3aS,4S,5R,7aS)-5-Hydroxy-7a-methyl-1-oxooctahydro-1H-indene-4-carboxyl-CoA + Acetyl-CoA. 3-[(3aS,4S,5R,7aS)-5-Hydroxy-7a-methyl-1-oxooctahydro-1H-inden-4-yl]-3-oxopropanoyl-CoA + CoA <=> (3aS,4S,5R,7aS)-5-Hydroxy-7a-methyl-1-oxooctahydro-1H-indene-4-carboxyl-CoA + Acetyl-CoA (R13479, EC 2.3.1.16). Catalysed by acetyl-CoA acyltransferase: CBR64_17600.
9-Carboxy-6-methyl-3,7-dioxononanoyl-CoA <=> 7-Carboxy-4-methyl-5-oxoheptanoyl-CoA. 9-Carboxy-6-methyl-3,7-dioxononanoyl-CoA + CoA <=> 7-Carboxy-4-methyl-5-oxoheptanoyl-CoA + Acetyl-CoA (R13483, EC 2.3.1.16). Catalysed by acetyl-CoA acyltransferase: CBR64_17600.
Guanidine <=> Carboxyguanidine. ATP + Guanidine + HCO3- <=> ADP + Orthophosphate + Carboxyguanidine (R13626, EC 6.3.4.26). Catalysed by urea/guanidine carboxylase: CBR64_03770.

[Other genes on the map]
CBR64_09190: RbsD or FucU transport [K02431; EC 5.1.3.29]

[Modules complete in this genome]
Pentose phosphate pathway (Pentose phosphate cycle) (M00004)
Pentose phosphate pathway, oxidative phase, glucose-6P => ribulose-5P (M00006)
Pentose phosphate pathway, non-oxidative phase, fructose-6P => ribose-5P (M00007)
Dissimilatory nitrate reduction, nitrate => ammonia (M00530)
Phosphate acetyltransferase-acetate kinase pathway, acetyl-CoA => acetate (M00579)
CAM (Crassulacean acid metabolism), dark (M00168)
Methylcitrate cycle (M00982)
